SRR9275130.asm1 (Gibbons-Lab/2021_microbiome_course_data): Cofactor and Prosthetic Group Metabolism
Organism: an organism or community that the file does not name
22 reactions and 23 genes.
The model file names no subsystems; reactions are grouped by the subsystem or pathway that their identifiers have in BiGG, VMH, KEGG or MetaCyc, so a group may be only a fragment of its pathway.

- H2O + Thiamin -> 4-Amino-5-hydroxymethyl-2-methylpyrimidine + 4-Methyl-5-(2-hydroxyethyl)-thiazole + H+ in the cytosol. Aminopyrimidine aminohydrolase, no gene assigned.
- GTP + 3 H2O -> 2 5 Diamino 6 hydroxy 4 5 phosphoribosylamino pyrimidine + Formate + 2 H+ + Diphosphate in the cytosol. GTP cyclohydrolase II, encoded by k141_315_2.
- ATP + GTP -> AMP + Guanosine 3'-diphosphate 5'-triphosphate + H+ in the cytosol. ATP:GTP 3'-diphosphotransferase (EC 2.7.6.5), encoded by k141_222_52. Rhea 22088, 22089; KEGG R00429; MetaNetX MNXR100457.
- 6-hydroxymethyl dihydropterin + ATP -> 6-hydroxymethyl-dihydropterin pyrophosphate + AMP + H+ in the cytosol. 6-hydroxymethyl-dihydropterin pyrophosphokinase, encoded by k141_174_47.
- Nicotinate D-ribonucleoside + Phosphate <-> Nicotinate + Alpha-D-Ribose 1-phosphate + H+ in the cytosol. Nucleotide phosphatase, encoded by k141_238_14.
- Phosphate + N Ribosylnicotinamide <-> Nicotinamide + Alpha-D-Ribose 1-phosphate + H+ in the cytosol. Purine-nucleoside phosphorylase, encoded by k141_238_14.
- Beta-Alanine + ATP + (R)-Pantoate -> AMP + (R)-Pantothenate + Diphosphate + H+ in the cytosol. Pantothenate synthase, encoded by k141_297_12.
- ATP + (R)-Pantothenate -> D-4'-Phosphopantothenate + ADP + H+ in the cytosol. Pantothenate kinase, encoded by k141_41_2.
- D-4'-Phosphopantothenate + CTP + L-Cysteine -> N-((R)-4-Phosphopantothenoyl)-L-cysteine + CMP + Diphosphate + H+ in the cytosol. Phosphopantothenate-cysteine ligase, encoded by k141_297_18.
- ATP + Pyridoxal -> ADP + Pyridoxal 5'-phosphate + H+ in the cytosol. Pyridoxal kinase, encoded by k141_228_173.
- ATP + Riboflavin C17H20N4O6 -> ADP + FMN C17H19N4O9P + H+ in the cytosol. Riboflavin kinase, encoded by k141_33_22.
- ATP + FMN C17H19N4O9P + H+ -> FAD + Diphosphate in the cytosol. FMN adenylyltransferase, encoded by k141_33_22.
- 4-(1-D-Ribitylamino)-5-aminouracil + 3,4-dihydroxy-2-butanone 4-phosphate -> 6,7-Dimethyl-8-(1-D-ribityl)lumazine + 2 H2O + Phosphate in the cytosol. Riboflavin synthase, encoded by k141_159_84.
- Fe2+ + Staphyloferrin A <-> Iron bound extracellular staphyloferrin A in the extracellular space. Staphyloferrin A Mediated Iron Acquisition, encoded by k141_304_5.
- Fe2+ + Staphyloferrin B <-> Iron bound extracellular staphyloferrin B in the extracellular space. Staphyloferrin B Mediated Iron Acquisition, encoded by k141_304_5.
- 2 Superoxide anion + 2 H+ -> Hydrogen peroxide + O2 in the cytosol. Superoxide dismutase, encoded by k141_164_12.
- Hydrogen peroxide + Reduced thioredoxin -> 2 H2O + Oxidized thioredoxin in the cytosol. Hydrogen peroxide reductase (thioredoxin) (EC 1.11.1.15, 1.11.1.16), encoded by k141_212_103 or k141_284_8 or k141_321_33 or (k141_103_8 and k141_47_17) or (k141_212_103 and k141_284_8) or (k141_212_103 and k141_321_33) or (k141_284_8 and k141_321_33) or (k141_321_33 and k141_47_17) or (k141_33_13 and k141_47_17) or (k141_284_8 and k141_284_9 and k141_321_33) or (k141_284_8 and k141_284_9 and k141_33_13). MetaNetX MNXR104815.
- GcvH N6-(lipoyl)lysine + Glycine + H+ -> CO2 + S-Aminomethyldihydrolipoylprotein (gcvH) in the cytosol. Glycine-cleavage complex, encoded by k141_152_9 and k141_217_9.
- S-Aminomethyldihydrolipoylprotein (gcvH) + 5,6,7,8-Tetrahydrofolate -> Dihydrolipolprotein (gcvH) + 5,10-Methylenetetrahydrofolate + Ammonium in the cytosol. Glycine cleavage complex, encoded by k141_152_9 and k141_41_10.
- Dihydrolipolprotein (gcvH) + NAD+ <-> GcvH N6-(lipoyl)lysine + H+ + NADH in the cytosol. Glycine-cleavage complex, encoded by k141_152_9.
- N-Lipoyl gcvh-L protein + NAD+ -> N-Lipoyl ADP-ribose gcvh-L protein + Nicotinamide in the cytosol. GcvH-L complex ADP ribosylation, no gene assigned.
- N-Lipoyl ADP-ribose gcvh-L protein + H2O -> ADPribose + N-Lipoyl gcvh-L protein + H+ in the cytosol. GcvH-L complex reverse ADP ribosylation, encoded by k141_249_87.